Selenoamino acid metabolism in Pseudomonas aeruginosa C3719
Subsystem of AGORA2 Pseudomonas aeruginosa C3719, a genome-scale metabolic model of Pseudomonas aeruginosa C3719, version 2.01. It holds 4 reactions and 9 genes.
Reactions are grouped by the subsystem they have in other AGORA2 strains.

1. Se-Adenosylselenohomocysteine Hydrolase, EC 3.3.1.1
   H2O + Se-Adenosylselenohomocysteine -> Adenosine + Selenohomocysteine  (cytoplasm)
   Genes: PACG_RS12905 or PACG_RS19455 or PACG_RS23150

2. Selanocystathionine Beta-Synthase, EC 4.2.1.22
   Selenohomocysteine + L-serine -> H2O + Selenocystathionine  (cytoplasm)
   Genes: WP_003084562.1 or PACG_RS26435

3. Selenophosphate Synthase, EC 2.7.9.3
   ATP + H2O + Selenide -> AMP + phosphate + Selenophosphate  (cytoplasm)
   Genes: PACG_RS12725 or WP_003099577.1 or WP_003102047.1

4. selenocysteine synthase, EC 2.9.1.1
   Selenophosphate + L-Seryl-tRNA(Sec) -> H+ + phosphate + L-Selenocysteinyl-tRNA(Sec)  (cytoplasm)
   Genes: WP_003105021.1